Tyrosine metabolism in Capnocytophaga ochracea DSM 7271
Subsystem of AGORA 1.03 Capnocytophaga ochracea DSM 7271, a genome-scale metabolic model of Capnocytophaga ochracea DSM 7271. It holds 4 reactions and 4 genes.

- L-Arogenate + Nicotinamide adenine dinucleotide <-> carbon dioxide + Nicotinamide adenine dinucleotide - reduced + L-tyrosine in the cytosol. Arogenate dehydrogenase (NAD+), encoded by 521097.5.peg.1407.
- 2-Oxoglutarate + L-tyrosine <-> 3-(4-hydroxyphenyl)pyruvate + L-glutamate(1-) in the cytosol. Tyrosine Transaminase (EC 2.6.1.1, 2.6.1.5, 2.6.1.57), encoded by g.1959.peg.1406 or g.1959.peg.779.
- Nicotinamide adenine dinucleotide + Prephenate -> 3-(4-hydroxyphenyl)pyruvate + carbon dioxide + Nicotinamide adenine dinucleotide - reduced in the cytosol. prephenate dehydrogenase (EC 1.3.1.12), encoded by 521097.5.peg.1407.
- Nicotinamide adenine dinucleotide phosphate + Prephenate -> 3-(4-hydroxyphenyl)pyruvate + carbon dioxide + Nicotinamide adenine dinucleotide phosphate - reduced in the cytosol. PrephenateNADP+ oxidoreductase(decarboxylating) (EC 1.3.1.13), encoded by g.1959.peg.495.

Genes: 521097.5.peg.1407, g.1959.peg.495, g.1959.peg.1406, g.1959.peg.779